# Cardiolipin Biosynthesis CL(22:5(7Z,10Z,13Z,16Z,19Z)/18:4(6Z,9Z,12Z,15Z)/18:0/22:5(7Z,10Z,13Z,16Z,19Z)) (SMP0327400)

Organism: Mus musculus
Category: Metabolite Pathway / Metabolic

## Summary
Cardiolipin (CL) is an important component of the inner mitochondrial membrane where it constitutes about 20% of the total lipid composition. It is essential for the optimal function of numerous enzymes that are involved in mitochondrial energy metabolism (Wikipedia). Cardiolipin biosynthesis occurs mainly in the mitochondria, but there also exists an alternative synthesis route for CDP-diacylglycerol that takes place in the endoplasmic reticulum. This second route may supplement this pathway. All membrane-localized enzymes are coloured dark green in the image. First, dihydroxyacetone phosphate (or glycerone phosphate) from glycolysis is used by the cytosolic enzyme glycerol-3-phosphate dehydrogenase [NAD(+)] to synthesize sn-glycerol 3-phosphate. Second, the mitochondrial outer membrane enzyme glycerol-3-phosphate acyltransferase esterifies an acyl-group to the sn-1 position of sn-glycerol 3-phosphate to form 1-acyl-sn-glycerol 3-phosphate (lysophosphatidic acid or LPA). Third, the enzyme 1-acyl-sn-glycerol-3-phosphate acyltransferase converts LPA into phosphatidic acid (PA or 1,2-diacyl-sn-glycerol 3-phosphate) by esterifying an acyl-group to the sn-2 position of the glycerol backbone. PA is then transferred to the inner mitochondrial membrane to continue cardiolipin synthesis. Fourth, magnesium-dependent phosphatidate cytidylyltransferase catalyzes the conversion of PA into CDP-diacylglycerol. Fifth, CDP-diacylglycerol--glycerol-3-phosphate 3-phosphatidyltransferase synthesizes phosphatidylglycerophosphate (PGP). Sixth, phosphatidylglycerophosphatase and protein-tyrosine phosphatase dephosphorylates PGP to form phosphatidylglycerol (PG). Last, cardiolipin synthase catalyzes the synthesis of cardiolipin by transferring a phosphatidyl group from a second CDP-diacylglycerol to PG. It requires a divalent metal cation cofactor.

## References
PMID 3027100, PMID 3755721, PMID 3015943, PMID 1721057, PMID 16682971, PMID 16141072